One subsystem of ecoli_k12_genome (kshitijtandon/fisabio-gapseq-workshop), a genome-scale metabolic model of an organism or community that the file does not name: 34 reactions and 7 genes.

1. pyruvate:thiamin diphosphate acetaldehydetransferase (decarboxylating), EC 1.2.4.1
   H+ + Pyruvate + TPP -> CO2 + 2-Hydroxyethyl-ThPP  (cytosol)
   Genes: NP_414620.1 and (NP_415040.1 or NP_415392.1 or NP_418127.1 or YP_025294.2)

2. Butanoate:CoA ligase (AMP-forming), EC 6.2.1.2, 6.2.1.3
   ATP + CoA + Butyrate -> PPi + H+ + AMP + Butyryl-CoA  (cytosol)
   Genes: NP_414579.4 or NP_416319.1

3. Palmitate:CoA ligase (AMP-forming), EC 6.2.1.2, 6.2.1.3
   ATP + CoA + Palmitate -> PPi + H+ + AMP + Palmitoyl-CoA  (cytosol)
   Genes: NP_414579.4 or NP_416319.1

4. FACOAL140(ISO), EC 6.2.1.2, 6.2.1.3
   ATP + CoA + fa1 -> PPi + AMP + fa1coa  (cytosol)
   Genes: NP_414579.4 or NP_416319.1

5. FACOAL150(anteiso), EC 6.2.1.2, 6.2.1.3
   ATP + CoA + fa4 -> PPi + AMP + fa4coa  (cytosol)
   Genes: NP_414579.4 or NP_416319.1

6. FACOAL150(ISO), EC 6.2.1.2, 6.2.1.3
   ATP + CoA + fa3 -> PPi + AMP + fa3coa  (cytosol)
   Genes: NP_414579.4 or NP_416319.1

7. FACOAL160(ISO), EC 6.2.1.2, 6.2.1.3
   ATP + CoA + fa6 -> PPi + AMP + fa6coa  (cytosol)
   Genes: NP_414579.4 or NP_416319.1

8. FACOAL170(anteiso), EC 6.2.1.2, 6.2.1.3
   ATP + CoA + fa12 -> PPi + AMP + fa12coa  (cytosol)
   Genes: NP_414579.4 or NP_416319.1

9. FACOAL170(ISO), EC 6.2.1.2, 6.2.1.3
   ATP + CoA + fa11 -> PPi + AMP + fa11coa  (cytosol)
   Genes: NP_414579.4 or NP_416319.1

10. acyl-coenzyme A ligase, EC 6.2.1.2, 6.2.1.3
   ATP + CoA + Myristic acid -> PPi + H+ + AMP + Myristoyl-CoA  (cytosol)
   Genes: NP_414579.4 or NP_416319.1

11. fatty-acid-CoA ligase (decanoate transport via vectoral Co-A coupling), EC 6.2.1.2, 6.2.1.3
   ATP [cytosol] + CoA [cytosol] + H+ [extracellular space] + Decanoate [extracellular space] -> PPi [cytosol] + 2 H+ [cytosol] + AMP [cytosol] + Decanoyl-CoA [cytosol]
   Genes: NP_414579.4 or NP_416319.1

12. fatty-acid-CoA ligase (dodecanoate transport via vectoral Co-A coupling), EC 6.2.1.2, 6.2.1.3
   ATP [cytosol] + CoA [cytosol] + H+ [extracellular space] + ddca [extracellular space] -> PPi [cytosol] + 2 H+ [cytosol] + AMP [cytosol] + Lauroyl-CoA [cytosol]
   Genes: NP_414579.4 or NP_416319.1

13. fatty-acid-CoA ligase (tetradecanoate transport via vectoral Co-A coupling), EC 6.2.1.2, 6.2.1.3
   ATP [cytosol] + CoA [cytosol] + H+ [extracellular space] + Myristic acid [extracellular space] -> PPi [cytosol] + 2 H+ [cytosol] + AMP [cytosol] + Myristoyl-CoA [cytosol]
   Genes: NP_414579.4 or NP_416319.1

14. fatty-acid-CoA ligase (tetradecenoate transport via vectoral Co-A coupling), EC 6.2.1.2, 6.2.1.3
   ATP [cytosol] + CoA [cytosol] + H+ [extracellular space] + tetradecenoate [extracellular space] -> PPi [cytosol] + H+ [cytosol] + AMP [cytosol] + Tetradecenoyl-CoA [cytosol]
   Genes: NP_414579.4 or NP_416319.1

15. fatty-acid-CoA ligase (hexadecanoate transport via vectoral Co-A coupling), EC 6.2.1.2, 6.2.1.3
   ATP [cytosol] + CoA [cytosol] + H+ [extracellular space] + Palmitate [extracellular space] -> PPi [cytosol] + 2 H+ [cytosol] + AMP [cytosol] + Palmitoyl-CoA [cytosol]
   Genes: NP_414579.4 or NP_416319.1

16. fatty-acid-CoA ligase (hexadecenoate transport via vectoral Co-A coupling), EC 6.2.1.2, 6.2.1.3
   ATP [cytosol] + CoA [cytosol] + H+ [extracellular space] + hexadecenoate [extracellular space] -> PPi [cytosol] + H+ [cytosol] + AMP [cytosol] + Hexadecenoyl-CoA [cytosol]
   Genes: NP_414579.4 or NP_416319.1

17. fatty-acid-CoA ligase (octadecanoate transport via vectoral Co-A coupling), EC 6.2.1.2, 6.2.1.3
   ATP [cytosol] + CoA [cytosol] + H+ [extracellular space] + ocdca [extracellular space] -> PPi [cytosol] + 2 H+ [cytosol] + AMP [cytosol] + strcoa [cytosol]
   Genes: NP_414579.4 or NP_416319.1

18. fatty-acid-CoA ligase (octadecenoate transport via vectoral Co-A coupling), EC 6.2.1.2, 6.2.1.3
   ATP [cytosol] + CoA [cytosol] + H+ [extracellular space] + octadecenoate [extracellular space] -> PPi [cytosol] + H+ [cytosol] + AMP [cytosol] + Octadecenoyl-CoA [cytosol]
   Genes: NP_414579.4 or NP_416319.1

19. fatty-acid-CoA ligase (hexanoate transport via vectoral Co-A coupling), EC 6.2.1.2, 6.2.1.3
   ATP [cytosol] + CoA [cytosol] + H+ [extracellular space] + Hexanoate [extracellular space] -> PPi [cytosol] + 2 H+ [cytosol] + AMP [cytosol] + Hexanoyl-CoA [cytosol]
   Genes: NP_414579.4 or NP_416319.1

20. fatty-acid-CoA ligase (octanoate transport via vectoral Co-A coupling), EC 6.2.1.2, 6.2.1.3
   ATP [cytosol] + CoA [cytosol] + H+ [extracellular space] + octanoate [extracellular space] -> PPi [cytosol] + 2 H+ [cytosol] + AMP [cytosol] + Octanoyl-CoA [cytosol]
   Genes: NP_414579.4 or NP_416319.1

21. octanoyl-CoA ligase, EC 6.2.1.2, 6.2.1.3
   ATP + CoA + octanoate -> PPi + H+ + AMP + Octanoyl-CoA  (cytosol)
   Genes: NP_414579.4 or NP_416319.1

22. fatty-acid--CoA ligase (octadecynoate), EC 6.2.1.2, 6.2.1.3
   ATP + CoA + octadecynoate -> PPi + AMP + Octadecynoyl-CoA  (cytosol)
   Genes: NP_414579.4 or NP_416319.1

23. acyl-coenzyme A ligase, EC 6.2.1.2, 6.2.1.3
   ATP + CoA + ocdca -> PPi + H+ + AMP + strcoa  (cytosol)
   Genes: NP_414579.4 or NP_416319.1

24. acyl-coenzyme A ligase, EC 6.2.1.2, 6.2.1.3
   ATP + CoA + ddca -> PPi + H+ + AMP + Lauroyl-CoA  (cytosol)
   Genes: NP_414579.4 or NP_416319.1

25. fatty-acid--CoA ligase (decanoate), peroxisomal, EC 6.2.1.2, 6.2.1.3
   ATP + CoA + Decanoate -> PPi + H+ + AMP + Decanoyl-CoA  (cytosol)
   Genes: NP_414579.4 or NP_416319.1

26. fatty-acid--CoA ligase (Iso-C16:1), EC 6.2.1.2, 6.2.1.3
   ATP + CoA + Fatty acid (Iso-C16:1) <-> PPi + H+ + AMP + Iso-C16:1 CoA  (cytosol)
   Genes: NP_414579.4 or NP_416319.1

27. fatty-acid--CoA ligase (anteiso-C17:1), EC 6.2.1.2, 6.2.1.3
   ATP + CoA + Fatty acid (Anteiso-C17:1) <-> PPi + H+ + AMP + Anteiso-C17:1 CoA  (cytosol)
   Genes: NP_414579.4 or NP_416319.1

28. fatty-acid--CoA ligase (Iso-C17:1), EC 6.2.1.2, 6.2.1.3
   ATP + CoA + Fatty acid (Iso-C17:1) <-> PPi + H+ + AMP + Iso-C17:1 CoA  (cytosol)
   Genes: NP_414579.4 or NP_416319.1

29. fatty-acid--CoA ligase (Iso-C14:0), EC 6.2.1.2, 6.2.1.3
   ATP + CoA + fa1 -> PPi + AMP + Iso-C14:0 CoA  (cytosol)
   Genes: NP_414579.4 or NP_416319.1

30. fatty-acid--CoA ligase (anteiso-C15:0), EC 6.2.1.2, 6.2.1.3
   ATP + CoA + fa4 -> PPi + AMP + Anteiso-C15:0 CoA  (cytosol)
   Genes: NP_414579.4 or NP_416319.1

31. fatty-acid--CoA ligase (Iso-C15:0), EC 6.2.1.2, 6.2.1.3
   ATP + CoA + fa3 -> PPi + AMP + Iso-C15:0 CoA  (cytosol)
   Genes: NP_414579.4 or NP_416319.1

32. fatty-acid--CoA ligase (Iso-C16:0), EC 6.2.1.2, 6.2.1.3
   ATP + CoA + fa6 -> PPi + AMP + Iso-C16:0 CoA  (cytosol)
   Genes: NP_414579.4 or NP_416319.1

33. fatty-acid--CoA ligase (Iso-C17:0), EC 6.2.1.2, 6.2.1.3
   ATP + CoA + fa11 -> PPi + AMP + Iso-C17:0 CoA  (cytosol)
   Genes: NP_414579.4 or NP_416319.1

34. acyl coa transferase (c18:1(c9)), EC 6.2.1.2, 6.2.1.3
   ATP + CoA + Oleate -> PPi + H+ + AMP + cis-octadec-9-enoyl-coa  (cytosol)
   Genes: NP_414579.4 or NP_416319.1

Subsystem: long chain fatty acid ester synthesis (engineered)